B_wexlerae (DriesClose/Validation-PaRMMoSaHN): formaldehyde oxidation I
Organism: an organism or community that the file does not name
5 reactions and 2 genes.

1. D-glucose-6-phosphate aldose-ketose-isomerase (rxn00558_c0), EC 5.3.1.9
   D-glucose-6-phosphate <=> D-fructose-6-phosphate  (cytosol)
   Genes: KMAKEL_10555

2. beta-D-Glucose 6-phosphate ketol-isomerase (rxn02380_c0), EC 5.3.1.9
   beta-D-Glucose 6-phosphate <=> D-fructose-6-phosphate  (cytosol)
   Genes: KMAKEL_10555

3. 6-Phospho-D-glucono-1,5-lactone lactonohydrolase (rxn01476_c0), EC 3.1.1.31
   H2O + 6-phospho-D-glucono-1-5-lactone => H+ + 6-Phospho-D-gluconate  (cytosol)
   Genes: KMAKEL_00605

4. alpha-D-Glucose 6-phosphate ketol-isomerase (rxn01977_c0), EC 5.3.1.9
   D-glucose-6-phosphate <=> beta-D-Glucose 6-phosphate  (cytosol)
   Genes: KMAKEL_10555

5. alpha-D-Glucose 6-phosphate ketol-isomerase (rxn15364_c0), EC 5.3.1.9
   6-O-phosphonato-alpha-D-glucopyranose <=> 6-O-phosphonato-beta-D-fructofuranose  (cytosol)
   Genes: KMAKEL_10555

Genes: KMAKEL_10555, KMAKEL_00605